AGORA 1.03 Ruminococcus bromii L2-63: Vitamin B6 metabolism
Organism: Ruminococcus bromii L2-63
9 reactions and 4 genes.

reaction | equation | compartment | EC | gene rule | PMID
4-hydroxythreonine-4-phosphate dehydrogenase | 2-Amino-3-oxo-4-phosphonooxybutyrate + proton => 3-Amino-2-oxopropyl phosphate + carbon dioxide | cytosol | - | - | -
Erythrose 4-phosphate dehydrogenase | D-Erythrose 4-phosphate + Water + Nicotinamide adenine dinucleotide <=> 4-Phospho-D-erythronate + 2 proton + Nicotinamide adenine dinucleotide - reduced | cytosol | 1.2.1.72 | 657321.5.peg.2049 | -
O-Phospho-4-hydroxy-L-threonine:2-oxoglutarate aminotransferase | L-glutamate(1-) + 2-Oxo-3-hydroxy-4-phosphobutanoate <=> 2-Oxoglutarate + O-Phospho-4-hydroxy-L-threonine | cytosol | 2.6.1.52 | 657321.5.peg.1386 | -
4-Hydroxy-L-threonine synthase | Water + O-Phospho-4-hydroxy-L-threonine => 4-Hydroxy-L-threonine + hydrogenphosphate | cytosol | 4.2.3, 4.2.3.1 | 657321.5.peg.448 | -
Pyridoxamine Kinase | ATP + Pyridoxamine => ADP + proton + Pyridoxamine 5-phosphate | cytosol | 2.7.1.35 | 657321.5.peg.175 | -
Pyridoxal Kinase | ATP + Pyridoxal => ADP + proton + Pyridoxal 5-phosphate | cytosol | 2.7.1.35 | 657321.5.peg.175 | -
Pyridoxine Kinase | ATP + Pyridoxine => ADP + proton + Pyridoxine 5-phosphate | cytosol | 2.7.1.35 | 657321.5.peg.175 | -
Pyridoxine 5-Phosphate Oxidase | O2 + Pyridoxine 5-phosphate => Hydrogen peroxide + Pyridoxal 5-phosphate | cytosol | - | - | -
pyridoxine 5-phosphate oxidase (anaerboic | Nicotinamide adenine dinucleotide + Pyridoxine 5-phosphate => proton + Nicotinamide adenine dinucleotide - reduced + Pyridoxal 5-phosphate | cytosol | - | - | -

Genes: 657321.5.peg.448, 657321.5.peg.2049, 657321.5.peg.1386, 657321.5.peg.175